Ascorbate and aldarate metabolism in Clostridioides difficile
Subsystem of 1496.6008 (emmamglass/ProbioticsAndWomensHealth), a genome-scale metabolic model of Clostridioides difficile. It holds 5 reactions and 13 genes.
The model file names no subsystems; reactions are grouped by the subsystem or pathway that their identifiers have in BiGG, VMH, KEGG or MetaCyc, so a group may be only a fragment of its pathway.
The model names genes by KEGG entries, such as cdf:CD630_25550. These are probably homologs, not this organism's own genes.

1. rxn07486 (rxn07486_c), EC 2.7.1.69
   L-Ascorbate + Protein N-pros-phosphohistidine ⇌ L-Ascorbate 6-phosphate + Protein histidine  (cytosol)
   Genes: cdf:CD630_25550 or dpm:FNV33_02195 or pih:UB51_09680 or stb:SGPB_1907 or crn:CAR_c15250 or pdf:CD630DERM_25530 or cdf:CD630_36300 or cdf:CD630_36290 or bcir:C2I06_15950

2. D-Glucuronolactone:NAD+ oxidoreductase (rxn02122_c), EC 1.2.1.3
   Glucurone + 2 H2O + NAD ⇌ D-Glucarate + NADH + 3 H+  (cytosol)
   Genes: cdf:CD630_22060

3. 5-Dehydro-4-deoxy-D-glucarate tartronate-semialdehyde-lyase (rxn01990_c), EC 4.1.2.20
   5-Dehydro-4-deoxy-D-glucarate ⇌ Tartronate semialdehyde + Pyruvate  (cytosol)
   Genes: cdc:CD196_1881

4. rxn02346 (rxn02346_c), EC 4.1.2.20
   Pyruvate + Tartronate semialdehyde ⇌ 2-Dehydro-3-deoxy-D-glucarate  (cytosol)
   Genes: cdc:CD196_1881

5. L-Galactose:Nad+ 1-Oxidoreductase (rxn07490_c), EC 1.1.1.122, 1.1.1.316
   L-Galactose + NAD ⇌ L-Galactono-1,4-lactone + NADH + H+  (cytosol)
   Genes: rxy:Rxyl_3006 or pbk:Back11_08380

Genes: cdf:CD630_25550, dpm:FNV33_02195, pih:UB51_09680, stb:SGPB_1907, crn:CAR_c15250, pdf:CD630DERM_25530, cdf:CD630_36300, cdf:CD630_36290, bcir:C2I06_15950, cdf:CD630_22060, cdc:CD196_1881, rxy:Rxyl_3006, pbk:Back11_08380